One subsystem of blankName (QuantitativeBiology/ai-hackathon-humangem), a genome-scale metabolic model of Homo sapiens: 256 reactions and 94 genes (part 1 of 2).

- cholesterol + H+ + NADPH + O2 => 7alpha-hydroxycholesterol + H2O + NADP+ in the endoplasmic reticulum. cholesterol,NADPH-hemoprotein reductase:oxygen oxidoreductase (7alpha-hydroxylating) (EC 1.14.13.17), encoded by CYP7A1. PMID 1591235, 2106520, 7288293. Rhea 21812; KEGG R01463; MetaNetX MNXR107010, MNXR124730.
- 7alpha-hydroxycholesterol + NAD+ => 7alpha-hydroxycholest-4-en-3-one + H+ + NADH in the endoplasmic reticulum. 7alpha-Hydroxycholesterol:NAD+ 3-oxidoreductase (EC 1.1.1.181), encoded by HSD3B7. Rhea 11897, 11896; KEGG R04263.
- 7alpha-hydroxycholest-4-en-3-one + H+ + NADPH + O2 => 7alpha,12alpha-dihydroxycholest-4-en-3-one + H2O + NADP+ in the endoplasmic reticulum. 7alpha-hydroxycholest-4-en-3-one,[reduced NADPH---hemoprotein reductase]:oxygen oxidoreductase (12alpha-hydroxylating) (EC 1.14.13.95), encoded by CYP8B1. PMID 1591235, 6806291. Rhea 46753, 46752; KEGG R04826; MetaNetX MNXR102297, MNXR109144.
- 7alpha-hydroxycholest-4-en-3-one + H+ + NADH + O2 => 7alpha,12alpha-dihydroxycholest-4-en-3-one + H2O + NAD+ in the endoplasmic reticulum. MAR01590 (EC 1.14.13.95), encoded by CYP8B1.
- 25-hydroxycholesterol + NADP+ <=> 7alpha-hydroxycholest-4-en-3-one + H+ + NADPH in the endoplasmic reticulum. Cholest-5-Ene-3Beta, 7Alpha-Diol:NAD+ 3-Oxidoreductase Bile Acid Biosynthesis (EC 1.1.1.181), encoded by HSD3B7. PMID 12679481. MetaNetX MNXR105366.
- 7alpha-hydroxycholesterol + NADP+ => 7alpha-hydroxycholest-4-en-3-one + H+ + NADPH in the endoplasmic reticulum. Cholest-5-ene-3beta,7alpha-diol:NAD+ 3-oxidoreductase (EC 1.1.1.181), encoded by HSD3B7. PMID 12679481. Rhea 11896; KEGG R04264; MetaNetX MNXR105366, MNXR108768.
- 7alpha,12alpha-dihydroxycholest-4-en-3-one + H+ + NADPH => 7alpha,12alpha-dihydroxy-5beta-cholestan-3-one + NADP+ in the cytosol. 7alpha-Hydroxy-5beta-cholestan-3-one:NADP+ delta4-oxidoreductase (EC 1.3.1.3, 1.3.99.6), encoded by AKR1D1. PMID 7508385. Rhea 46633, 46632; KEGG R04817; MetaNetX MNXR109138, MNXR124224.
- 7alpha,12alpha-dihydroxy-5beta-cholestan-3-one + H+ + NADH => 5beta-cholestan-3alpha,7alpha,12alpha-triol + NAD+ in the cytosol. 3alpha,7alpha,12alpha-Trihydroxy-5beta-cholestane:NAD+ oxidoreductase (B-specific) (EC 1.1.1.50), encoded by AKR1C4. PMID 1591235, 3459552. KEGG R04824; MetaNetX MNXR109142, MNXR95669.
- 5beta-cholestan-3alpha,7alpha,12alpha-triol + H+ + NADPH + O2 => 5beta-cholestane-3alpha,7alpha,12alpha,26-tetrol + H2O + NADP+ in the cytosol. MAR01604 (EC 1.14.13.15), encoded by CYP27A1. PMID 1591235, 271969, 4026854, 7077149. Rhea 14373; KEGG R04807; MetaNetX MNXR109131.
- 5beta-cholestane-3alpha,7alpha,12alpha,26-tetrol + NAD+ => 3alpha,7alpha,12alpha-trihydroxy-5beta-cholestan-26-al + H+ + NADH in the cytosol. MAR01608 (EC 1.14.13.15), encoded by CYP27A1. PMID 1591235, 6338006. Rhea 40231; KEGG R03507; MetaNetX MNXR108216.
- 3alpha,7alpha,12alpha-trihydroxy-5beta-cholestan-26-al + H2O + NAD+ => 3alpha,7alpha,12alpha-trihydroxy-5beta-cholestanate + 2 H+ + NADH in the cytosol. 3alpha,7alpha,12alpha-Trihydroxy-5beta-cholestan-26-al:NAD+ 26-oxidoreductase (EC 1.14.13.15), encoded by CYP27A1. PMID 1591235, 5723340, 5914340. KEGG R03506; MetaNetX MNXR108215.
- 3alpha,7alpha,12alpha-trihydroxy-5beta-cholestanate + ATP + CoA => 25(R)THCA-CoA + AMP + PPi in the cytosol. 3alpha,7alpha,12alpha-trihydroxy-5beta-cholestanoate:CoA ligase (AMP-forming) (EC 6.2.1.7), encoded by SLC27A5 or SLC27A2. PMID 10479480, 10749848, 11980911. KEGG R08733; MetaNetX MNXR112239.
- H2O + NADP+ + 3alpha,7alpha,12alpha-trihydroxy-5beta-cholestan-27-al <=> 3alpha,7alpha,12alpha-trihydroxy-5beta-cholestanate + 2 H+ + NADPH in the cytosol. MAR03210, no gene assigned. PMID 9210654, 9660774. MetaNetX MNXR103704.
- 3alpha,7alpha,12alpha-trihydroxy-5beta-cholestanate + 2 H+ + NADH <=> H2O + NAD+ + 3alpha,7alpha,12alpha-trihydroxy-5beta-cholestan-27-al in the cytosol. Aldehyde Dehydrogenase (NAD+) (EC 1.2.1.3), encoded by ALDH3A1 or ALDH9A1. PMID 1591235.
- 5beta-cholestane-3alpha,7alpha,12alpha,27,27-pentaol <=> H2O + 3alpha,7alpha,12alpha-trihydroxy-5beta-cholestan-27-al in the cytosol. MAR03774, no gene assigned. PMID 9210654, 9660774. MetaNetX MNXR103852.
- 3alpha,7alpha,12alpha-trihydroxy-5beta-cholestan-26-al + H+ + NADH <=> 5beta-cholestane-3alpha,7alpha,12alpha,27-tetraol + NAD+ in the cytosol. MAR01803 (EC 1.14.13.15), encoded by CYP27A1. PMID 9660774. Rhea 40231; KEGG R03507; MetaNetX MNXR103703.
- 5beta-cholestane-3alpha,7alpha,12alpha,27-tetraol + H+ + NADPH + O2 => 5beta-cholestane-3alpha,7alpha,12alpha,27,27-pentaol + H2O + NADP+ in the cytosol. MAR01804 (EC 1.14.13.-), encoded by CYP2E1 or CYP27A1. PMID 9210654, 9660774. MetaNetX MNXR103851.
- 5beta-cholestane-3alpha,7alpha,12alpha,26-tetrol + H+ + NADPH + O2 => 5beta-cholestane-3alpha,7alpha,12alpha,27,27-pentaol + H2O + NADP+ in the cytosol. MAR03766, no gene assigned. PMID 9210654, 9660774. MetaNetX MNXR103851.
- 5beta-cholestan-3alpha,7alpha,12alpha-triol + H+ + NADPH + O2 => H2O + NADP+ + 5beta-cholestane-3alpha,7alpha,12alpha,25-tetrol in the cytosol. Quinine 3-Monooxygenase (EC 1.14.13.67), no gene assigned. PMID 10706592, 11454857, 9931427. MetaNetX MNXR103541.
- H+ + NADPH + O2 + 5beta-cholestane-3alpha,7alpha,12alpha,25-tetrol => H2O + NADP+ + 5beta-cholestane-3alpha,7alpha,12alpha,23,25-pentol in the cytosol. Quinine 3-Monooxygenase (EC 1.14.13.67), no gene assigned. PMID 10706592, 11454857, 9931427. MetaNetX MNXR103544.
- H+ + NADPH + O2 + 5beta-cholestane-3alpha,7alpha,12alpha,25-tetrol => H2O + NADP+ + 5beta-cholestane-3alpha,7alpha,12alpha,24r,25-pentol in the cytosol. Quinine 3-Monooxygenase (EC 1.14.13.67), no gene assigned. PMID 10706592, 11454857, 9931427. MetaNetX MNXR103546.
- H+ + NADPH + O2 + 5beta-cholestane-3alpha,7alpha,12alpha,25-tetrol => H2O + NADP+ + 5beta-cholestane-3alpha,7alpha,12alpha,25,27-pentol in the cytosol. Quinine 3-Monooxygenase (EC 1.14.13.67), no gene assigned. PMID 10706592, 11454857, 9931427. MetaNetX MNXR103547.
- 7alpha,12alpha-dihydroxy-5beta-cholestan-3-one + H+ + NADPH => 5beta-cholestan-3alpha,7alpha,12alpha-triol + NADP+ in the cytosol. 3alpha,7alpha,12alpha-Trihydroxy-5beta-cholestane:NADP+ oxidoreductase (B-specific) (EC 1.1.1.50, 1.1.1.213), encoded by AKR1C2 or AKR1C1 or AKR1C3 or AKR1C4. PMID 1591235, 3459552. KEGG R04825; MetaNetX MNXR105379, MNXR109143.
- 5beta-cholestan-3alpha,7alpha,12alpha-triol + H+ + NADPH + O2 => 5beta-cholestane-3alpha,7alpha,12alpha,26-tetrol + H2O + NADP+ in the mitochondria. MAR01605 (EC 1.14.13.15), encoded by CYP27A1. PMID 1708392, 2019602, 9660774. Rhea 14373; KEGG R04807; MetaNetX MNXR102264, MNXR109131.
- 5beta-cholestane-3alpha,7alpha,12alpha,26-tetrol + NAD+ => 3alpha,7alpha,12alpha-trihydroxy-5beta-cholestan-26-al + H+ + NADH in the mitochondria. MAR01609 (EC 1.14.13.15), encoded by CYP27A1. Rhea 40231; KEGG R03507; MetaNetX MNXR102265.
- 3alpha,7alpha,12alpha-trihydroxy-5beta-cholestan-26-al + NADH + O2 => 3alpha,7alpha,12alpha-trihydroxy-5beta-cholestanate + H2O + NAD+ in the mitochondria. MAR01613 (EC 1.14.13.15), encoded by CYP27A1.
- 3alpha,7alpha,12alpha-trihydroxy-5beta-cholestan-27-al + H2O + NADP+ <=> 3alpha,7alpha,12alpha-trihydroxy-5beta-cholestanate + 2 H+ + NADPH in the mitochondria. MAR03214, encoded by CYP27A1. PMID 9210654, 9660774.
- 3alpha,7alpha,12alpha-trihydroxy-5beta-cholestanate + 2 H+ + NADH => 3alpha,7alpha,12alpha-trihydroxy-5beta-cholestan-27-al + H2O + NAD+ in the mitochondria. Aldehyde Dehydrogenase (NAD+) (EC 1.2.1.3), encoded by ALDH2 or ALDH1B1 or ALDH7A1. PMID 1591235.
- 3alpha,7alpha,12alpha-trihydroxy-5beta-cholestan-27-al + H+ + NADH <=> 5beta-cholestane-3alpha,7alpha,12alpha,27-tetraol + NAD+ in the mitochondria. MAR01806 (EC 1.14.13.15), encoded by CYP27A1. PMID 9660774. Rhea 40231; KEGG R03507.
- 5beta-cholestan-3alpha,7alpha,12alpha-triol + H+ + NADPH + O2 <=> 5beta-cholestane-3alpha,7alpha,12alpha,27-tetraol + H2O + NADP+ in the mitochondria. MAR01802 (EC 1.14.13.-), encoded by CYP2E1 or CYP27A1. PMID 9660774, 9660774, 9210654. Rhea 14373; KEGG R04807.
- 5beta-cholestane-3alpha,7alpha,12alpha,27-tetraol + H+ + NADPH + O2 => 5beta-cholestane-3alpha,7alpha,12alpha,27,27-pentaol + H2O + NADP+ in the mitochondria. MAR01805 (EC 1.14.13.-), encoded by CYP2E1 or CYP27A1. PMID 9210654, 9660774. MetaNetX MNXR103851.
- 3alpha,7alpha,12alpha-trihydroxy-5beta-cholestan-27-al + H2O <=> 5beta-cholestane-3alpha,7alpha,12alpha,27,27-pentaol in the mitochondria. MAR01807 (EC 1.14.13.15), encoded by CYP27A1. PMID 9210654, 9660774. MetaNetX MNXR103852.
- 5beta-cholestane-3alpha,7alpha,12alpha,26-tetrol + NAD+ <=> 3alpha,7alpha,12alpha-trihydroxy-5beta-cholestan-27-al + H+ + NADH in the mitochondria. MAR03209 (EC 1.14.13.67), encoded by CYP27A1. PMID 9660774.
- 3alpha,7alpha,12alpha-trihydroxy-5beta-cholestan-26-al + NADPH + O2 => 3alpha,7alpha,12alpha-trihydroxy-5beta-cholestanate + H2O + NADP+ in the mitochondria. MAR01614 (EC 1.14.13.15), encoded by CYP27A1. PMID 1708392, 9660774. Rhea 34627; KEGG R08761; MetaNetX MNXR102266, MNXR124731.
- 5beta-cholestane-3alpha,7alpha,12alpha,26-tetrol + NADP+ => 3alpha,7alpha,12alpha-trihydroxy-5beta-cholestan-26-al + H+ + NADPH in the mitochondria. MAR01610 (EC 1.14.13.15), encoded by CYP27A1. PMID 1708392, 9660774. MetaNetX MNXR124729, MNXR97377.
- 5beta-cholestane-3alpha,7alpha,12alpha,26-tetrol + H+ + NADPH + O2 => 5beta-cholestane-3alpha,7alpha,12alpha,27,27-pentaol + H2O + NADP+ in the mitochondria. MAR03768, encoded by CYP27A1. PMID 9210654, 9660774. MetaNetX MNXR103851.
- 3alpha,7alpha,12alpha-trihydroxy-5beta-cholestanate + ATP + CoA => 25(R)THCA-CoA + AMP + PPi in the endoplasmic reticulum. 3alpha,7alpha,12alpha-trihydroxy-5beta-cholestanoate:CoA ligase (AMP-forming) (EC 6.2.1.7), encoded by SLC27A5 or SLC27A2. PMID 10198260, 3183523, 8301225. KEGG R08733; MetaNetX MNXR105207, MNXR108978.
- 25(R)THCA-CoA => 25(S)THCA-CoA in the endoplasmic reticulum. Alpha-Methylacyl Coenzyme A Racemase (EC 5.1.99.4), encoded by AMACR. MetaNetX MNXR95799.
- 3alpha,7alpha,12alpha-trihydroxy-5beta-cholestanate + ATP + CoA => 25(R)THCA-CoA + AMP + PPi in the peroxisome. 3alpha,7alpha,12alpha-trihydroxy-5beta-cholestanoate:CoA ligase (AMP-forming) (EC 6.2.1.7), encoded by SLC27A5 or SLC27A2. KEGG R08733; MetaNetX MNXR105207.
- 25(R)THCA-CoA => 25(S)THCA-CoA in the peroxisome. 3alpha,7alpha,12alpha-trihydroxy-5beta-cholestan-26-oyl-CoA 25-epimerase (EC 5.1.99.4), encoded by AMACR. PMID 11864182, 11060344, 10709654, 11060344, 11060344. Rhea 40456, 40455; KEGG R08734; MetaNetX MNXR112240.
- 25(S)THCA-CoA + FADH2 + O2 => 3alpha,7alpha,12alpha-trihydroxy-5beta-cholest-24-enoyl-CoA + FAD + 2 H2O in the peroxisome. MAR01638 (EC 1.3.3.6, 1.17.99.-), encoded by ACOX3 or ACOX1. PMID 11356170, 8943006. MetaNetX MNXR105369, MNXR124225.
- 3alpha,7alpha,12alpha-trihydroxy-5beta-cholest-24-enoyl-CoA + H2O => (24R,25R)3alpha,7alpha,12alpha,24-tetrahydroxy-5beta-cholestanoyl-CoA in the peroxisome. (24R,25R)-3alpha,7alpha,12alpha,24-tetrahydroxy-5beta-cholestanoyl-CoA hydro-lyase [(24E)-3alpha,7alpha,12alpha-trihydroxy-5beta-cholest-24-enoyl-CoA-forming] (EC 4.2.1.107), encoded by ACAA1 and EHHADH and HSD17B4. PMID 8902629, 10709654. Rhea 18933; KEGG R04813; MetaNetX MNXR105377, MNXR109137.
- (24R,25R)3alpha,7alpha,12alpha,24-tetrahydroxy-5beta-cholestanoyl-CoA + NAD+ => 3alpha,7alpha,12alpha-trihydroxy-5beta-24-oxocholestanoyl-CoA + H+ + NADH in the peroxisome. (24R,25R)-3alpha,7alpha,12alpha,24-tetrahydroxy-5beta-cholestanoyl-CoA:NAD+ oxidoreductase (EC 1.1.1.35, 1.1.1.211), encoded by ACAA1 and EHHADH and HSD17B4. PMID 11330072, 10709654. KEGG R04812; MetaNetX MNXR105376, MNXR109136.
- 3alpha,7alpha,12alpha-trihydroxy-5beta-24-oxocholestanoyl-CoA + CoA => choloyl-CoA + propanoyl-CoA in the peroxisome. 3alpha,7alpha,12alpha-trihydroxy-5beta-cholanoyl-CoA:propanoyl-CoA C-acyltransferase (EC 2.3.1.176, 2.3.1.16), encoded by ACAA1 or SCP2 or MYO5B. PMID 1121274, 11356164, 6378901. Rhea 16865; KEGG R03719; MetaNetX MNXR104297, MNXR108369.
- choloyl-CoA + H2O => cholate + CoA + H+ in the peroxisome. choloyl-CoA hydrolase (EC 3.1.2.27), encoded by ACOT8. PMID 11454857, 10944470, 10817395, 11673457. Rhea 14542, 14541; KEGG R07296; MetaNetX MNXR103558, MNXR110971.
- choloyl-CoA + taurine => CoA + taurocholate in the peroxisome. Choloyl-CoA:glycine N-choloyltransferase (EC 2.3.1.65), encoded by BAAT. PMID 10884298, 12239217, 12543708, 15026425, 3741411, 6884990. KEGG R03720; MetaNetX MNXR108370, MNXR96203.
- choloyl-CoA + glycine => CoA + glycocholate in the peroxisome. Bile Acid Coenzyme A: Amino Acid N-Acyltransferase (EC 2.3.1.65), encoded by BAAT. MetaNetX MNXR96202.
- ATP [cytosol] + choloyl-CoA [cytosol] + H2O [cytosol] => ADP [cytosol] + choloyl-CoA [peroxisome] + H+ [cytosol] + Pi [cytosol]. MAR01659, encoded by IDH3G or PDZD4 or ABCD1 or SLC6A8 or PNCK or SRPK3 or BCAP31. PMID 18619829, 6469982. MetaNetX MNXR106313.
- choloyl-CoA + H2O => cholate + CoA + H+ in the cytosol. choloyl-CoA hydrolase (EC 3.1.2.27), encoded by ACOT8. PMID 10884298. Rhea 14542, 14541; KEGG R07296; MetaNetX MNXR103558, MNXR110971.
- cholate + H2O + NADP+ => 3alpha,12alpha-dihydroxy-5beta-cholanate + H+ + NADPH + O2 in the cytosol. MAR01830 (EC 1.14.13.17), encoded by CYP7A1. PMID 12393855, 11344576. MetaNetX MNXR103610.
- 3alpha,12alpha-dihydroxy-5beta-cholanate + ATP + CoA => AMP + deoxycholoyl-CoA + PPi in the cytosol. MAR01832 (EC 6.2.1.7), encoded by SLC27A5 or SLC27A2. PMID 6639941. MetaNetX MNXR103707.
- CoA + H+ + taurodeoxycholate <=> deoxycholoyl-CoA + taurine in the cytosol. MAR01835 (EC 2.3.1.65), encoded by BAAT. PMID 11980911, 11980911, 10884298. MetaNetX MNXR103561.
- deoxycholoyl-CoA + glycine => CoA + glycodeoxycholate in the cytosol. MAR10069, no gene assigned.
- 3alpha,12alpha-dihydroxy-5beta-cholanate + glycine + H+ <=> glycodeoxycholate + H2O in the cytosol. Glycodeoxycholate amidohydrolase (EC 3.5.1.24), no gene assigned. KEGG R04486; MetaNetX MNXR108918.
- glycodeoxycholate + PAPS => H+ + PAP + Glycodeoxycholic acid 3-sulfate in the cytosol. Glycodeoxycholic acid sulfotransferase (EC 2.8.2.14), encoded by SULT2A1. PMID 16949895, 19131563, 25210150.
- PAPS + taurolithocholate <=> H+ + PAP + sulfotaurolithocholate in the cytosol. 3'-Phosphoadenylylsulfate:taurolithocholate sulfotransferase (EC 2.8.2.14), encoded by SULT2A1. Rhea 14013; KEGG R03987; MetaNetX MNXR108572.
- choloyl-CoA + taurine => CoA + taurocholate in the cytosol. Choloyl-CoA:glycine N-choloyltransferase (EC 2.3.1.65), encoded by BAAT. PMID 10884298, 12239217, 12543708, 15026425, 3741411, 6884990. KEGG R03720; MetaNetX MNXR108370, MNXR96203.
- PAPS + taurocholate => H+ + PAP + Taurocholic acid 3-sulfate in the cytosol. Taurocholic acid sulfotransferase (EC 2.8.2.14), encoded by SULT2A1. PMID 16949895, 19131563, 25210150.
- chenodeoxycholoyl-CoA + taurine => CoA + taurochenodeoxycholate in the cytosol. 3alpha,7alpha-dihydroxy-5beta-cholanoyl-CoA:taurine N-choloyltransferase (EC 2.3.1.65), encoded by BAAT. PMID 12810727, 6884990. Rhea 49784; KEGG R08745.
- NADPH + O2 + taurochenodeoxycholate => H2O + NADP+ + Taurohyocholic acid; N-(3alpha,6alpha,7alpha-Trihydroxy-5beta-cholan-24-oyl)taurine in the cytosol. Taurochenodeoxycholic acid 6alpha-hydroxylase (EC 1.14.13.97), encoded by CYP3A4. PMID 10216279, 17263554.
- PAPS + taurochenodeoxycholate => H+ + PAP + Taurochenodeoxycholic acid 3-sulfate in the cytosol. Taurochenodeoxycholic acid sulfotransferase (EC 2.8.2.14), encoded by SULT2A1. PMID 16949895, 19131563, 25210150.
- ATP + lithocholate + taurine => AMP + H+ + PPi + taurolithocholate in the cytosol. MAR01841 (EC 6.2.1.-, 2.3.1.65), encoded by BAAT. PMID 11980911, 11980911.
- H+ + NADH + taurine => H2O + hypotaurine + NAD+ in the cytosol. hypotaurine:NAD+ oxidoreductase (EC 1.8.1.3), no gene assigned. PMID 13979247, 16680556, 7295801. Rhea 17388, 17385; KEGG R01681; MetaNetX MNXR105333, MNXR107116. Closed in the default model.
- 2 hypotaurine + O2 => 2 taurine in the cytosol. MAR08759, no gene assigned. MetaNetX MNXR100764. Closed in the default model.
- taurine + Ursodeoxycholyl Coenzyme A => CoA + tauroursodeoxycholate in the cytosol. Formation of Tauroursodeoxycholate, encoded by BAAT. PMID 11344576, 6631218.
- ATP [cytosol] + H2O [cytosol] + tauroursodeoxycholate [cytosol] => ADP [cytosol] + H+ [cytosol] + Pi [cytosol] + tauroursodeoxycholate [extracellular]. Transport of Bile Acid, Tauroursodeoxycholate, Active Transport, encoded by ABCB11 or ABCC3 or ABCC11. PMID 19498215. Rhea 50073, 50072.
- PAPS + tauroursodeoxycholate => H+ + PAP + Tauroursodeoxycholic acid 3-sulfate in the cytosol. Tauroursodeoxycholic acid sulfotransferase (EC 2.8.2.14), encoded by SULT2A1. PMID 16949895, 19131563, 25210150.
- taurine + alpha-muricholoyl-CoA => CoA + H+ + tauro-alpha-muricholic acid in the cytosol. MAR10093, no gene assigned. PMID 12810727, 6884990.
- taurine + beta-muricholoyl-CoA => CoA + H+ + tauro-beta-muricholic acid in the cytosol. MAR10096, no gene assigned. PMID 12810727, 6884990.
- taurine + omega-muricholoyl-CoA => CoA + H+ + tauro-omega-muricholic acid in the cytosol. MAR10099, no gene assigned. PMID 12810727, 6884990.
- taurine + hyocholoyl-CoA => CoA + H+ + taurohyocholic acid in the cytosol. MAR10107, no gene assigned. PMID 12810727, 6884990.
- taurine + dehydrocholoyl-CoA => CoA + H+ + taurodehydrocholic acid in the cytosol. MAR10113, no gene assigned. PMID 12810727, 6884990.
- taurine + hyodeoxycholoyl-CoA => CoA + H+ + tauro-hyodeoxycholic acid in the cytosol. MAR10123, no gene assigned.
- taurine + ursodeoxycholoyl-CoA => CoA + tauroursodeoxycholate in the cytosol. MAR10130, no gene assigned.
- 3alpha,12alpha-dihydroxy-5beta-cholanate + H+ + NADPH + O2 => 2 H2O + NADP+ + 3-dehydro-Deoxycholate in the cytosol. 3-dehydro-deoxycholic acid formation (EC 1.14.13.97), encoded by CYP3A4. PMID 15708356, 17263554.
- 3alpha,12alpha-dihydroxy-5beta-cholanate + UDP-glucuronate => UDP + Deoxycholic acid-24glucuronide, CDA-24G in the cytosol. UDP-Glucuronosyltransferase (UGT) cytosolic (deoxycholic acid) (EC 2.4.1.17), encoded by UGT2B7 or UGT2A1. PMID 23756265, 21995321.
- 3alpha,12alpha-dihydroxy-5beta-cholanate + UDP-glucuronate => UDP + Deoxycholic acid-3glucuronide, CDA-3G in the cytosol. UDP-Glucuronosyltransferase (UGT) cytosolic (deoxycholic acid) (EC 2.4.1.17), encoded by UGT2B7 or UGT2A1. PMID 23756265, 21995321.
- 3alpha,12alpha-dihydroxy-5beta-cholanate + PAPS => H+ + PAP + Deoxycholic acid 3-sulfate in the cytosol. Deoxycholic acid sulfotransferase (EC 2.8.2.14), encoded by SULT2A1. PMID 16949895, 19131563, 25210150.
- cholate + H+ + NADPH + O2 => 2 H2O + NADP+ + 3-Dehydrocholic acid; 3oxo-7alpha,12alpha-Dihydroxy-5beta-cholan-24-oic acid in the cytosol. 3-dehydrocholic acid formation (EC 1.14.13.97), encoded by CYP3A4. PMID 15708356, 17263554.
- cholate + UDP-glucuronate => UDP + Cholic acid-24glucuronide, CA-24G in the cytosol. UDP-Glucuronosyltransferase (UGT) cytosolic (cholic acid) (EC 2.4.1.17), encoded by UGT2A1. PMID 10529008, 8244999, 21995321, 23756265.
- cholate + PAPS => H+ + PAP + Cholic acid 3-sulfate in the cytosol. Cholic acid sulfotransferase (EC 2.8.2.14), encoded by SULT2A1. PMID 16949895, 19131563, 25210150.
- choloyl-CoA + glycine => CoA + glycocholate in the cytosol. Choloyl-CoA:glycine N-choloyltransferase (EC 2.3.1.65), encoded by BAAT. PMID 10884298, 12239217, 12543708, 15026425, 3741411, 6884990. Rhea 14001; KEGG R03718; MetaNetX MNXR108368, MNXR96202.
- glycocholate + PAPS => H+ + PAP + Glycocholic acid 3-sulfate in the cytosol. Glycocholic acid sulfotransferase (EC 2.8.2.14), encoded by SULT2A1. PMID 16949895, 19131563, 25210150.
- 5beta-cholestane-3alpha,7alpha-diol + H+ + NADPH + O2 => 5beta-cholestane-3alpha,7alpha,26-triol + H2O + NADP+ in the mitochondria. MAR01682 (EC 1.14.13.15), encoded by CYP27A1. PMID 1708392, 2019602, 9660774. MetaNetX MNXR124746.
- 5beta-cholestane-3alpha,7alpha,26-triol + NADP+ => 3alpha,7alpha-dihydroxy-5beta-cholestan-26-al + H+ + NADPH in the mitochondria. MAR01685 (EC 1.14.13.15), encoded by CYP27A1. PMID 1708392, 9660774. MetaNetX MNXR124750.
- 3alpha,7alpha-dihydroxy-5beta-cholestan-26-al + NADPH + O2 => 3alpha,7alpha-dihydroxy-5beta-cholestanate + H2O + NADP+ in the mitochondria. MAR01693 (EC 1.14.13.15), encoded by CYP27A1. PMID 1708392, 9660774. KEGG R08760; MetaNetX MNXR105423, MNXR124749.
- 3alpha,7alpha-dihydroxy-5beta-cholestan-26-al + H2O + NADP+ <=> 3alpha,7alpha-dihydroxy-5beta-cholestanate + 2 H+ + NADPH in the mitochondria. MAR02891 (EC 1.14.13.67), encoded by CYP27A1. PMID 9660774. MetaNetX MNXR103542.
- 5beta-cholestane-3alpha,7alpha,26-triol + NAD+ <=> 3alpha,7alpha-dihydroxy-5beta-cholestan-26-al + H+ + NADH in the mitochondria. MAR02885 (EC 1.5.3.11), encoded by CYP27A1. PMID 9660774.
- 5beta-cholestane-3alpha,7alpha,26-triol + H+ + NADPH + O2 => 3alpha,7alpha-dihydroxy-5beta-cholestan-26-al + 2 H2O + NADP+ in the mitochondria. 5-Beta-Cytochrome P450, Family 27, Subfamily A, Polypeptide 1 (EC 1.14.13.15), encoded by CYP27A1. MetaNetX MNXR102269.
- 5beta-cholestane-3alpha,7alpha-diol + H+ + NADPH + O2 => 5beta-cholestane-3alpha,7alpha,27-triol + H2O + NADP+ in the mitochondria. MAR01687 (EC 1.14.15.15), encoded by CYP27A1. PMID 11454857.
- 5beta-cholestane-3alpha,7alpha,27-triol + NAD+ => 3alpha,7alpha-dihydroxy-5beta-cholestan-27-al + H+ + NADH in the mitochondria. MAR01689 (EC 1.14.15.15), encoded by CYP27A1. PMID 9660774.
- 3alpha,7alpha-dihydroxy-5beta-cholestan-27-al + H2O + NADP+ => 3alpha,7alpha-dihydroxy-5beta-cholestanate + 2 H+ + NADPH in the mitochondria. MAR01691 (EC 1.14.13.15), encoded by CYP27A1. PMID 9660774. MetaNetX MNXR103542.
- 3alpha,7alpha-dihydroxy-5beta-cholestanate + ATP + CoA => 25(R)DHCA-CoA + AMP + PPi in the endoplasmic reticulum. 3alpha,7alpha-dihydroxy-5beta-cholestanate:CoA ligase (AMP-forming) (EC 6.2.1.28, 6.2.1.7), encoded by SLC27A5 or SLC27A2. PMID 10198260, 12543708, 3183523. KEGG R08738; MetaNetX MNXR105206, MNXR108935.
- 25(R)DHCA-CoA + 0.5 O2 => H2O + 3alpha,7alpha-dihydroxy-5beta-cholest-24-enoyl-CoA in the endoplasmic reticulum. Alpha-Methylacyl Coenzyme A Racemase (Reductase) (EC 5.1.99.4), encoded by AMACR. MetaNetX MNXR95798.
- 3alpha,7alpha-dihydroxy-5beta-cholestanate + ATP + CoA => 25(R)DHCA-CoA + AMP + PPi in the peroxisome. 3alpha,7alpha-dihydroxy-5beta-cholestanate:CoA ligase (AMP-forming) (EC 6.2.1.28, 6.2.1.7), encoded by SLC27A5 or SLC27A2. PMID 10198260, 12543708, 3183523. KEGG R08738; MetaNetX MNXR105206, MNXR108935.
- 25(R)DHCA-CoA <=> 25(S)DHCA-CoA in the peroxisome. 3alpha,7alpha-dihydroxy-5beta-cholestanoyl-CoA 25-epimerase (EC 5.1.99.4), encoded by AMACR. PMID 7649182, 11060344, 10655068. KEGG R08739; MetaNetX MNXR124748.
- 25(S)DHCA-CoA + FAD => 3alpha,7alpha-dihydroxy-5beta-cholest-24-enoyl-CoA + FADH2 in the peroxisome. MAR01704 (EC 1.17.99.3), encoded by ACOX2. PMID 8943006, 8387517. MetaNetX MNXR124227.
- 3alpha,7alpha-dihydroxy-5beta-cholest-24-enoyl-CoA + H2O => (24R,25R)3alpha,7alpha,24-trihydroxy-5beta-cholestanoyl-CoA in the peroxisome. (24R,25R)-3alpha,7alpha,24-trihydroxy-5beta-cholestanoyl-CoA hydro-lyase [(24E)-3alpha,7alpha-Dihydroxy-5beta-cholest-24-enoyl-CoA-forming] (EC 4.2.1.107), encoded by EHHADH or HSD17B4. PMID 8902629, 19357427. Rhea 47409, 47408; KEGG R04809; MetaNetX MNXR123029.
- (24R,25R)3alpha,7alpha,24-trihydroxy-5beta-cholestanoyl-CoA + NAD+ => 3alpha,7alpha-dihydroxy-24-oxo-5beta-cholestanoyl coa + H+ + NADH in the peroxisome. (24R,25R)-3alpha,7alpha,24-trihydroxy-5beta-cholestanoyl-CoA:NAD+ oxidoreductase (EC 4.2.1.107), encoded by ACAA1 and EHHADH and HSD17B4. PMID 8902629. KEGG R04810; MetaNetX MNXR124228.
- 3alpha,7alpha-dihydroxy-24-oxo-5beta-cholestanoyl coa + CoA => chenodeoxycholoyl-CoA + propanoyl-CoA in the peroxisome. Propanoyl-CoA:acetyl-CoA C-acyltransferase (EC 2.3.1.176, 2.3.1.154), encoded by ACAA1 or SCP2 or MYO5B. PMID 1703300, 10706581. KEGG R04811; MetaNetX MNXR109135.
- chenodeoxycholoyl-CoA + H2O => chenodiol + CoA + H+ in the peroxisome. chenodeoxycholoyl-CoA hydrolase (EC 3.1.2.2), encoded by ACOT7 or ACOT2 or BAAT or ACOT4 or ACOT1 or ACOT6. PMID 11673457, 11454857, 10944470, 10817395. Rhea 31511; KEGG R03974; MetaNetX MNXR103559.
- chenodeoxycholoyl-CoA + taurine => CoA + taurochenodeoxycholate in the peroxisome. 3alpha,7alpha-dihydroxy-5beta-cholanoyl-CoA:taurine N-choloyltransferase (EC 2.3.1.65), encoded by BAAT. PMID 12810727, 6884990. Rhea 49784; KEGG R08745; MetaNetX MNXR96207.
- chenodeoxycholoyl-CoA + glycine => CoA + glycochenodeoxycholate in the peroxisome. Bile Acid Coenzyme A: Amino Acid N-Acyltransferase (EC 2.3.1.65), encoded by BAAT. MetaNetX MNXR96205.
- (24R,25R)3alpha,7alpha,24-trihydroxy-5beta-cholestanoyl-CoA + 2 H+ + 2 NADPH + O2 => 3alpha,7alpha-dihydroxy-5beta-cholest-24-enoyl-CoA + 3 H2O + 2 NADP+ in the peroxisome. Hydroxysteroid (17-Beta) Dehydrogenase 4, encoded by HSD17B4. MetaNetX MNXR100718.
- 7 3alpha,7alpha-dihydroxy-5beta-cholest-24-enoyl-CoA + 3 CO2 + 8 CoA + 2 H2O => 8 propanoyl-CoA + 7 Chenodeoxyglycocholoyl Coenzyme A in the peroxisome. Peroxisomal Thiolase 2 (EC 2.7.7.4), encoded by SCP2. PMID 1703300. MetaNetX MNXR104295.
- glycine + Chenodeoxyglycocholoyl Coenzyme A => CoA + glycochenodeoxycholate in the peroxisome. Bile Acid Coenzyme A: Amino Acid N-Acyltransferase (EC 2.3.1.65), encoded by BAAT. MetaNetX MNXR96204.
- 25(R)DHCA-CoA + 0.5 O2 => 3alpha,7alpha-dihydroxy-5beta-cholest-24-enoyl-CoA + H2O in the peroxisome. Alpha-Methylacyl Coenzyme A Racemase (Reductase) (EC 5.1.99.4), encoded by AMACR. MetaNetX MNXR95798.
- 25(R)DHCA-CoA + CoA + O2 => chenodeoxycholoyl-CoA + H2O + propanoyl-CoA in the peroxisome. Propionyl Coenzyme A C2-Trimethyltridecanoyltransferase (EC 2.3.1.154), encoded by SCP2. PMID 10706581. MetaNetX MNXR103560.
- ATP + chenodiol + CoA => AMP + chenodeoxycholoyl-CoA + PPi in the endoplasmic reticulum. chenodeoxycholate:CoA ligase (AMP-forming) (EC 6.2.1.7), encoded by SLC27A5 or SLC27A2. PMID 10749848, 10884298, 15026425, 438652, 6173037. Rhea 43764; KEGG R08743; MetaNetX MNXR103559, MNXR105363.
- cholesterol + H+ + NADPH + O2 => 24-hydroxycholesterol + H2O + NADP+ in the cytosol. cholesterol,NADPH-hemoprotein reductase:oxygen oxidoreductase (24-hydroxylating) (EC 1.14.13.98), encoded by CYP46A1. PMID 14640697, 10377398. Rhea 22716; KEGG R07207; MetaNetX MNXR124223.
- 24-hydroxycholesterol + H+ + NADPH + O2 => cholest-5-ene-3beta,7alpha,24(S)-triol + H2O + NADP+ in the cytosol. MAR01737 (EC 1.14.13.99), encoded by CYP39A1. PMID 10748047. MetaNetX MNXR124735.
- cholest-5-ene-3beta,7alpha,24(S)-triol + NAD+ => 4-cholesten-7alpha,24(S)-diol-3-one + H+ + NADH in the cytosol. MAR01738 (EC 1.1.1.181), encoded by HSD3B7. PMID 12679481, 11067870. Rhea 47200; MetaNetX MNXR124761.
- 4-cholesten-7alpha,24(S)-diol-3-one + H+ + NADPH + O2 => 4-cholesten-7alpha,12alpha,24(S)-triol-3-one + H2O + NADP+ in the cytosol. MAR01739 (EC 1.14.13.95), encoded by CYP8B1. PMID 10051404. MetaNetX MNXR124751.
- 4-cholesten-7alpha,12alpha,24(S)-triol-3-one + H+ + NADPH => 5beta-cholestan-7alpha,12alpha,24(S)-triol-3-one + NADP+ in the cytosol. MAR01740 (EC 1.3.1.3), encoded by AKR1D1. PMID 7508385. MetaNetX MNXR124230.
- 5beta-cholestan-7alpha,12alpha,24(S)-triol-3-one + H+ + NADPH => 5beta-cholestan-3alpha,7alpha,12alpha,24(S)-tetrol + NADP+ in the cytosol. MAR01742 (EC 1.1.1.50), encoded by AKR1C4. PMID 11158055. MetaNetX MNXR124232.
- 4-cholesten-7alpha,24(S)-diol-3-one + H+ + NADPH => 5beta-cholestan-7alpha,24(S)-diol-3-one + NADP+ in the cytosol. MAR01741 (EC 1.3.1.3), encoded by AKR1D1. PMID 7508385. MetaNetX MNXR124229.
- 5beta-cholestan-7alpha,24(S)-diol-3-one + H+ + NADPH => 5beta-cholestan-3alpha,7alpha,24(S)-triol + NADP+ in the cytosol. MAR01743 (EC 1.1.1.50), encoded by AKR1C4. PMID 11158055. MetaNetX MNXR124231.
- 5beta-cholestan-3alpha,7alpha,12alpha,24(S)-tetrol + H+ + NADPH + O2 => 5beta-cholestan-3alpha,7alpha,12alpha,24(S),27-pentol + H2O + NADP+ in the mitochondria. MAR01746 (EC 1.14.13.15), encoded by CYP27A1. PMID 1708392, 2019602, 9660774. MetaNetX MNXR124760.
- 5beta-cholestan-3alpha,7alpha,12alpha,24(S),27-pentol + H+ + NADPH + O2 => 3alpha,7alpha,12alpha,24(S)-tetrahydroxy-5beta-cholestan-27-al + 2 H2O + NADP+ in the mitochondria. MAR01748 (EC 1.14.13.15), encoded by CYP27A1. PMID 1708392, 9660774. MetaNetX MNXR124759.
- 3alpha,7alpha,12alpha,24(S)-tetrahydroxy-5beta-cholestan-27-al + NADPH + O2 => H2O + NADP+ + tetraHCA in the mitochondria. MAR01750 (EC 1.14.13.15), encoded by CYP27A1. PMID 1708392, 9660774. MetaNetX MNXR124753.
- 5beta-cholestan-3alpha,7alpha,24(S)-triol + H+ + NADPH + O2 => 5beta-cholestan-3alpha,7alpha,24(S),27-tetrol + H2O + NADP+ in the mitochondria. MAR01747 (EC 1.14.13.15), encoded by CYP27A1. PMID 1708392, 2019602, 9660774. MetaNetX MNXR124762.
- 5beta-cholestan-3alpha,7alpha,24(S),27-tetrol + H+ + NADPH + O2 => 3alpha,7alpha,24(S)-trihydroxy-5beta-cholestan-27-al + 2 H2O + NADP+ in the mitochondria. MAR01749 (EC 1.14.13.15), encoded by CYP27A1. PMID 1708392, 9660774. MetaNetX MNXR124754.

Subsystem: Bile acid biosynthesis